16bestgem Phaeodactylum tricornutum, a genome-scale metabolic model of Phaeodactylum tricornutum: subsystems with one or two reactions (part 5 of 9)

- H+ + L-histidine => CO2 + histamine in the cytosol. L-Histidine carboxy-lyase, encoded by PHATRDRAFT_2217.
Subsystem: histamine biosynthesis

- all apo-acyl carrier proteins + CoA => adenosine 3',5'-bisphosphate + all holo-acyl carrier proteins + H+ in the cytosol. CoA:apo-[acyl-carrier-protein] pantetheinephosphotransferase, encoded by PHATRDRAFT_41265.
Subsystem: acyl carrier protein activation

- all apo-acyl carrier proteins + CoA => adenosine 3',5'-bisphosphate + all holo-acyl carrier proteins + H+ in the cytosol. CoA:apo-[acyl-carrier-protein] pantetheinephosphotransferase, encoded by PHATRDRAFT_41265.
Subsystem: acyl carrier protein metabolism

- protoheme + an apo-[c-type cytochrome] with reduced L-cysteine residues => a c-type cytochrome in the cytosol. cytochrome c heme-lyase, encoded by (PHATRDRAFT_40930) or (PHATRDRAFT_6437).
Subsystem: cytochrome c biogenesis (system III type)

- protoheme + an apo-[c-type cytochrome] with reduced L-cysteine residues => a c-type cytochrome in the cytosol. cytochrome c heme-lyase, encoded by (PHATRDRAFT_40930) or (PHATRDRAFT_6437).
Subsystem: cytochrome c biogenesis (system II type)

- cis-homoaconitate + H2O => (1R,2S)-homoisocitrate in the cytosol. Homoisocitrate hydro-lyase, encoded by PHATRDRAFT_24772.
Subsystem: L-lysine biosynthesis V

- cis-homoaconitate + H2O => (1R,2S)-homoisocitrate in the cytosol. Homoisocitrate hydro-lyase, encoded by PHATRDRAFT_24772.
- H+ + L-glutamate + (S)-2-amino-6-oxohexanoate + NADPH => L-saccharopine + NADP+ + H2O in the cytosol. N6-(L-1,3-Dicarboxypropyl)-L-lysine:NADP+ oxidoreductase, encoded by (PHATRDRAFT_55177 and PHATR_13386) or (PHATRDRAFT_54394).
Subsystem: L-lysine biosynthesis IV

- cis-homoaconitate + H2O => (1R,2S)-homoisocitrate in the cytosol. Homoisocitrate hydro-lyase, encoded by PHATRDRAFT_24772.
Subsystem: coenzyme B biosynthesis

- 5-methyltetrahydropteroyl tri-L-glutamate + L-homocysteine => tetrahydropteroyl tri-L-glutamate + L-methionine in the cytosol. methionine synthase, encoded by (PHATRDRAFT_28056) or (PHATRDRAFT_23399).
- a 5-methyltetrahydrofolate + L-homocysteine => L-methionine + a tetrahydrofolate in the cytosol. methionine synthase, encoded by (PHATRDRAFT_23399) or (PHATRDRAFT_28056).
Subsystem: L-methionine biosynthesis III

- L-homoserine + ATP => O-phospho-L-homoserine + ADP + H+ in the cytosol. ATP:L-homoserine O-phosphotransferase, encoded by (PHATRDRAFT_47067) or (PHATRDRAFT_46461).
- O-phospho-L-homoserine + H2O => phosphate + L-threonine in the cytosol. O-Phospho-L-homoserine phospho-lyase (adding water), encoded by (PHATRDRAFT_49056) or (PHATRDRAFT_35594).
Subsystem: L-threonine biosynthesis

- (S)-4-hydroxymandelonitrile => 4-hydroxybenzaldehyde + hydrogen cyanide in the cytosol. 4-Hydroxymandelonitrile hydroxybenzaldehyde-lyase, encoded by PHATR_18551.
Subsystem: dhurrin degradation

- (S)-3-hydroxy-3-methylglutaryl-CoA => acetoacetate + acetyl-CoA in the cytosol. hydroxymethylglutaryl-coenzyme A lyase, encoded by (PHATRDRAFT_49220) or (PHATRDRAFT_13643).
Subsystem: mevalonate degradation

- acetoacetyl-CoA + H2O + acetyl-CoA <=> H+ + CoA + (S)-3-hydroxy-3-methylglutaryl-CoA in the cytosol. (S)-3-Hydroxy-3-methylglutaryl-CoA acetoacetyl-CoA-lyase, encoded by (PHATRDRAFT_38977) or (PHATRDRAFT_16649) or (PHATRDRAFT_45618) or (PHATRDRAFT_44708) or (PHATRDRAFT_16649 and PHATRDRAFT_38977).
- (S)-3-hydroxy-3-methylglutaryl-CoA <=> H2O + 3-methylglutaconyl-CoA in the cytosol. (S)-3-Hydroxy-3-methylglutaryl-CoA hydro-lyase, encoded by (PHATRDRAFT_11811) or (PHATRDRAFT_37579).
Subsystem: ferrichrome A biosynthesis

- D-glycerate + NAD(P)+ <=> hydroxypyruvate + NAD(P)H + H+ in the cytosol. D-Glycerate:NADP+ 2-oxidoreductase, encoded by (PHATRDRAFT_34672) or (PHATRDRAFT_56499).
- pyruvate + L-serine <=> L-alanine + hydroxypyruvate in the cytosol. alanine glyoxylate aminotransferase, encoded by PHATRDRAFT_49601.
Subsystem: L-serine biosynthesis II

- chorismate <=> isochorismate in the cytosol. Chorismate hydroxymutase, encoded by PHATRDRAFT_50236.
Subsystem: 2,3-dihydroxybenzoate biosynthesis

- chorismate <=> isochorismate in the cytosol. Chorismate hydroxymutase, encoded by PHATRDRAFT_50236.
Subsystem: salicylate biosynthesis I

- chorismate <=> isochorismate in the cytosol. Chorismate hydroxymutase, encoded by PHATRDRAFT_50236.
Subsystem: salicylate biosynthesis II

- 2-dehydro-3-deoxy-D-gluconate 6-phosphate => D-glyceraldehyde 3-phosphate + pyruvate in the cytosol. 2-dehydro-3-deoxy-D-gluconate-6-phosphate, encoded by PHATRDRAFT_34120.
Subsystem: 3,6-anhydro-alpha-L-galactopyranose degradation

- 2-dehydro-3-deoxy-D-gluconate 6-phosphate => D-glyceraldehyde 3-phosphate + pyruvate in the cytosol. 2-dehydro-3-deoxy-D-gluconate-6-phosphate, encoded by PHATRDRAFT_34120.
Subsystem: 4-deoxy-L-threo-hex-4-enopyranuronate degradation

- 2-dehydro-3-deoxy-D-gluconate 6-phosphate => D-glyceraldehyde 3-phosphate + pyruvate in the cytosol. 2-dehydro-3-deoxy-D-gluconate-6-phosphate, encoded by PHATRDRAFT_34120.
Subsystem: Entner-Doudoroff shunt

- 2-dehydro-3-deoxy-D-gluconate 6-phosphate => D-glyceraldehyde 3-phosphate + pyruvate in the cytosol. 2-dehydro-3-deoxy-D-gluconate-6-phosphate, encoded by PHATRDRAFT_34120.
Subsystem: D-glucosaminate degradation

- 2-dehydro-3-deoxy-D-gluconate 6-phosphate => D-glyceraldehyde 3-phosphate + pyruvate in the cytosol. 2-dehydro-3-deoxy-D-gluconate-6-phosphate, encoded by PHATRDRAFT_34120.
Subsystem: D-galacturonate degradation I

- 2-dehydro-3-deoxy-D-gluconate 6-phosphate => D-glyceraldehyde 3-phosphate + pyruvate in the cytosol. 2-dehydro-3-deoxy-D-gluconate-6-phosphate, encoded by PHATRDRAFT_34120.
Subsystem: D-fructuronate degradation

- 2-deoxy-D-gluconate + NAD+ => 3-dehydro-2-deoxy-D-gluconate + NADH + H+ in the cytosol. 2-deoxy-D-gluconate 3-dehydrogenase, encoded by PHATR_36881.
Subsystem: 2-deoxy-D-glucose 6-phosphate degradation

- L-kynurenine + dioxygen + NADPH + H+ => 3-hydroxy-L-kynurenine + H2O + NADP+ in the cytosol. Kynurenine 3-monooxygenase, encoded by (PHATRDRAFT_49644) or (PHATRDRAFT_45676 and PHATRDRAFT_41130) or (PHATRDRAFT_44417) or (PHATRDRAFT_34964) or (PHATR_43839).
- dioxygen + L-tryptophan => N-Formyl-L-kynurenine in the cytosol. D-tryptophan:oxygen 2,3-oxidoreductase (decyclizing), encoded by PHATRDRAFT_20066.
Subsystem: 3-hydroxy-4-methyl-anthranilate biosynthesis I

- L-kynurenine + dioxygen + NADPH + H+ => 3-hydroxy-L-kynurenine + H2O + NADP+ in the cytosol. Kynurenine 3-monooxygenase, encoded by (PHATRDRAFT_49644) or (PHATRDRAFT_45676 and PHATRDRAFT_41130) or (PHATRDRAFT_44417) or (PHATRDRAFT_34964) or (PHATR_43839).
- dioxygen + L-tryptophan => N-Formyl-L-kynurenine in the cytosol. D-tryptophan:oxygen 2,3-oxidoreductase (decyclizing), encoded by PHATRDRAFT_20066.
Subsystem: L-tryptophan degradation XI (mammalian, via kynurenine)

- L-kynurenine + dioxygen + NADPH + H+ => 3-hydroxy-L-kynurenine + H2O + NADP+ in the cytosol. Kynurenine 3-monooxygenase, encoded by (PHATRDRAFT_49644) or (PHATRDRAFT_45676 and PHATRDRAFT_41130) or (PHATRDRAFT_44417) or (PHATRDRAFT_34964) or (PHATR_43839).
- dioxygen + L-tryptophan => N-Formyl-L-kynurenine in the cytosol. D-tryptophan:oxygen 2,3-oxidoreductase (decyclizing), encoded by PHATRDRAFT_20066.
Subsystem: L-tryptophan degradation to 2-amino-3-carboxymuconate semialdehyde

- L-kynurenine + dioxygen + NADPH + H+ => 3-hydroxy-L-kynurenine + H2O + NADP+ in the cytosol. Kynurenine 3-monooxygenase, encoded by (PHATRDRAFT_49644) or (PHATRDRAFT_45676 and PHATRDRAFT_41130) or (PHATRDRAFT_44417) or (PHATRDRAFT_34964) or (PHATR_43839).
- dioxygen + L-tryptophan => N-Formyl-L-kynurenine in the cytosol. D-tryptophan:oxygen 2,3-oxidoreductase (decyclizing), encoded by PHATRDRAFT_20066.
Subsystem: 3-hydroxy-4-methyl-anthranilate biosynthesis II

- β-D-fructofuranose 6-phosphate + L-glutamine <=> D-glucosamine 6-phosphate + L-glutamate in the cytosol. glutamine-fructose-6-phosphate transaminase, encoded by (PHATRDRAFT_14994) or (PHATRDRAFT_7173) or (PHATR_50995).
Subsystem: CMP-legionaminate biosynthesis I

- (S)-lactate + 2 an oxidized c-type cytochrome => pyruvate + 2 a reduced c-type cytochrome + 2 H+ in the cytosol. (S)-lactate:ferricytochrome-c 2-oxidoreductase, encoded by (PHATRDRAFT_51720) or (PHATRDRAFT_30770) or (PHATRDRAFT_50804).
Subsystem: methylglyoxal degradation V

- (S)-lactate + NAD+ <=> pyruvate + NADH + H+ in the cytosol. d-lactate dehydrogenase, encoded by PHATRDRAFT_55040.
Subsystem: pyruvate fermentation to lactate

- xylitol + NADP+ <=> L-xylulose + NADPH + H+ in the cytosol. Xylitol:NADP+ 4-oxidoreductase (L-xylulose-forming), encoded by (PHATRDRAFT_11192 and PHATRDRAFT_47583) or (PHATRDRAFT_21608).
- L-arabinitol + NADP+ <=> L-arabinose + NADPH + H+ in the cytosol. aldehyde reductase, encoded by PHATRDRAFT_11273.
Subsystem: L-arabinose degradation II

- propanoyl-CoA + (R)-lactate <=> propanoate + (R)-lactoyl-CoA in the cytosol. LACCOA-RXN, encoded by PHATRDRAFT_21350.
- acetyl-CoA + propanoate <=> acetate + propanoyl-CoA in the cytosol. Acetyl-CoA:propanoate CoA-transferase, encoded by PHATRDRAFT_21350.
Subsystem: pyruvate fermentation to propanoate II (acrylate pathway)

- (3S)-2,3-epoxy-2,3-dihydrosqualene => lanosterol in the cytosol. (S)-2,3-Epoxysqualene mutase (cyclizing, lanosterol-forming), encoded by PHATR_645.
Subsystem: lanosterol biosynthesis

- an L-leucyl-[tRNALeu] + an N-terminal L-lysyl-[protein] => a [protein] N-terminal L-leucyl-L-lysine + a tRNALeu + H+ in the cytosol. L-leucyl-tRNA:protein leucyltransferase, encoded by PHATRDRAFT_9223.
- an L-leucyl-[tRNALeu] + an N-terminal arginyl-[protein] => a [protein] N-terminal L-leucyl-L-arginine + a tRNALeu + H+ in the cytosol. RXN-17846, encoded by PHATRDRAFT_9223.
Subsystem: N-end rule pathway I (prokaryotic)

- leukotriene A4 + H2O => leukotriene B4 in the cytosol. (7E,9E,11Z,14Z)-(5S,6S)-5,6-Epoxyicosa-7,9,11,14-tetraenoate, encoded by (PHATRDRAFT_13602) or (PHATRDRAFT_43183).
- a proteinogenic amino acid + leukotriene C4 => an α-(γ-L-glutamyl)-L-amino acid + leukotriene D4 in the cytosol. leukotriene-C4 gamma-glutamyl transferase, encoded by (PHATRDRAFT_19513) or (PHATRDRAFT_44775).
Subsystem: leukotriene biosynthesis

- dioxygen + linoleate => (13S)-HPODE in the cytosol. Linoleate:oxygen 13-oxidoreductase, encoded by PHATRDRAFT_10799.
Subsystem: divinyl ether biosynthesis II

- dioxygen + linoleate => (13S)-HPODE in the cytosol. Linoleate:oxygen 13-oxidoreductase, encoded by PHATRDRAFT_10799.
- dioxygen + α-linolenate => 13(S)-HPOTE in the cytosol. rxn07659, encoded by PHATRDRAFT_10799.
Subsystem: traumatin and (Z)-3-hexen-1-yl acetate biosynthesis

- macrocin + S-adenosyl-L-methionine => S-adenosyl-L-homocysteine + H+ + tylosin in the cytosol. macrocin o-methyltransferase domain-containing protein, encoded by PHATRDRAFT_55206.
Subsystem: tylosin biosynthesis

- malonyl-CoA + a soluble [acyl-carrier protein] => CoA + a malonyl-[acp] in the cytosol. malonyl-CoA:ACP transacylase, encoded by PHATRDRAFT_37652.
Subsystem: fatty acid biosynthesis (plant mitochondria)

- acetyl-CoA + a [carboxyl-carrier protein dimer]-N6-carboxybiotinyl-L-lysine => malonyl-CoA + a [biotin carboxyl-carrier-protein dimer]-N6-biotinyl-L-lysine in the cytosol. biotin carboxylase, encoded by (PHATRDRAFT_45886 and PHATRDRAFT_bd976) or (PHATRDRAFT_54926) or (PHATRDRAFT_47526) or (PHATRDRAFT_8763 and PHATRDRAFT_12267) or (PHATRDRAFT_55209) or (PHATRDRAFT_19329) or (PHATRDRAFT_46516) or (PHATR_43900) or (PHATRDRAFT_16540) or (PHATRDRAFT_54926 and PHATRDRAFT_55209).
- malonyl-CoA + a soluble [acyl-carrier protein] => CoA + a malonyl-[acp] in the cytosol. malonyl-CoA:ACP transacylase, encoded by PHATRDRAFT_37652.
Subsystem: fatty acid biosynthesis initiation I

- malonyl-CoA + a soluble [acyl-carrier protein] => CoA + a malonyl-[acp] in the cytosol. malonyl-CoA:ACP transacylase, encoded by PHATRDRAFT_37652.
Subsystem: mupirocin biosynthesis

- H+ + malonyl-CoA => CO2 + acetyl-CoA in the cytosol. malonyl-coa decarboxylase, encoded by (PHATRDRAFT_10799) or (PHATRDRAFT_11593).
Subsystem: tetracenomycin C biosynthesis

- acetyl-CoA + H2O + glyoxylate => H+ + (S)-malate + CoA in the cytosol. malate synthase, encoded by PHATRDRAFT_54478.
- (R)-methylmalonyl-CoA <=> succinyl-CoA in the cytosol. methylmalonyl-coa mutase, encoded by (PHATRDRAFT_51830) or (PHATRDRAFT_52561) or (PHATRDRAFT_11490) or (PHATRDRAFT_468) or (PHATR_51597) or (PHATRDRAFT_981) or (PHATR_13243) or (PHATRDRAFT_51412) or (PHATR_18622).
Subsystem: crotonyl-CoA/ethylmalonyl-CoA/hydroxybutyryl-CoA cycle (engineered)

- D-mannopyranose 6-phosphate <=> β-D-fructofuranose 6-phosphate in the cytosol. mannose-6-phosphate isomerase, type, encoded by (PHATRDRAFT_44264) or (PHATRDRAFT_50118).
Subsystem: D-mannose degradation I

- α-D-mannose 1-phosphate <=> D-mannopyranose 6-phosphate in the cytosol. phosphomannose mutase, encoded by (PHATRDRAFT_48819) or (PHATRDRAFT_28882).
- D-mannopyranose 6-phosphate <=> β-D-fructofuranose 6-phosphate in the cytosol. mannose-6-phosphate isomerase, type, encoded by (PHATRDRAFT_44264) or (PHATRDRAFT_50118).
Subsystem: beta-1,4-D-mannosyl-N-acetyl-D-glucosamine degradation

- D-mannopyranose 6-phosphate <=> β-D-fructofuranose 6-phosphate in the cytosol. mannose-6-phosphate isomerase, type, encoded by (PHATRDRAFT_44264) or (PHATRDRAFT_50118).
- aldehydo-D-mannose <=> D-Mannose in the cytosol. RXN-14500, no gene assigned.
Subsystem: mannitol degradation II

- D-mannopyranose 6-phosphate <=> β-D-fructofuranose 6-phosphate in the cytosol. mannose-6-phosphate isomerase, type, encoded by (PHATRDRAFT_44264) or (PHATRDRAFT_50118).
Subsystem: mannitol biosynthesis

- D-mannopyranose 6-phosphate <=> β-D-fructofuranose 6-phosphate in the cytosol. mannose-6-phosphate isomerase, type, encoded by (PHATRDRAFT_44264) or (PHATRDRAFT_50118).
Subsystem: PWY3O-1743

- D-mannopyranose 6-phosphate <=> β-D-fructofuranose 6-phosphate in the cytosol. mannose-6-phosphate isomerase, type, encoded by (PHATRDRAFT_44264) or (PHATRDRAFT_50118).
- α-D-glucose 6-phosphate <=> β-D-fructofuranose 6-phosphate in the cytosol. beta-D-Glucose 6-phosphate ketol-isomerase, encoded by (PHATRDRAFT_53878 and PHATRDRAFT_5857) or (PHATRDRAFT_13779) or (PHATRDRAFT_23924 and PHATRDRAFT_56512) or (PHATRDRAFT_23924) or (PHATRDRAFT_56512) or (PHATRDRAFT_23924 and PHATRDRAFT_53878 and PHATRDRAFT_5857 and PHATRDRAFT_56512) or (PHATRDRAFT_5857) or (PHATRDRAFT_53878) or (PHATRDRAFT_50118).
Subsystem: 1,5-anhydrofructose degradation

- a reduced thioredoxin + 2-oxo-3-sulfanylpropanoate => pyruvate + hydrogen sulfide + an oxidized thioredoxin in the cytosol. 3-mercaptopyruvate:cyanide sulfurtransferase, encoded by (PHATRDRAFT_46031 and PHATRDRAFT_46040 and PHATRDRAFT_17215) or (PHATRDRAFT_17215) or (PHATRDRAFT_46031 and PHATRDRAFT_46040) or (PHATRDRAFT_39186) or (PHATRDRAFT_14915).
Subsystem: L-cysteine degradation III

- Hg2+ + NADPH => Hg0 + NADP+ + H+ in the cytosol. Hg:NADP+ oxidoreductase, encoded by (PHATRDRAFT_19949) or (PHATRDRAFT_16069).
Subsystem: phenylmercury acetate degradation

- S-adenosyl-L-methionine + L-methionine => S-adenosyl-L-homocysteine + S-methyl-L-methionine in the cytosol. S-Adenosyl-L-methionine:L-methionine S-methyltransferase, encoded by PHATRDRAFT_36517.
Subsystem: dimethylsulfoniopropanoate biosynthesis I (Wollastonia)

- S-adenosyl-L-methionine + L-methionine => S-adenosyl-L-homocysteine + S-methyl-L-methionine in the cytosol. S-Adenosyl-L-methionine:L-methionine S-methyltransferase, encoded by PHATRDRAFT_36517.
- S-methyl-L-methionine + L-homocysteine => H+ + 2 L-methionine in the cytosol. Homocysteine Methyltransferase, encoded by (PHATRDRAFT_39914) or (PHATRDRAFT_48658 and PHATRDRAFT_54818 and PHATRDRAFT_48660 and PHATRDRAFT_54940) or (PHATRDRAFT_48307).
Subsystem: S-methyl-L-methionine cycle

- S-adenosyl-L-methionine + L-methionine => S-adenosyl-L-homocysteine + S-methyl-L-methionine in the cytosol. S-Adenosyl-L-methionine:L-methionine S-methyltransferase, encoded by PHATRDRAFT_36517.
Subsystem: dimethylsulfoniopropanoate biosynthesis II (Spartina)

- (R)-methylmalonyl-CoA <=> succinyl-CoA in the cytosol. methylmalonyl-coa mutase, encoded by (PHATRDRAFT_51830) or (PHATRDRAFT_52561) or (PHATRDRAFT_11490) or (PHATRDRAFT_468) or (PHATR_51597) or (PHATRDRAFT_981) or (PHATR_13243) or (PHATRDRAFT_51412) or (PHATR_18622).
Subsystem: conversion of succinate to propanoate

- (R)-methylmalonyl-CoA <=> succinyl-CoA in the cytosol. methylmalonyl-coa mutase, encoded by (PHATRDRAFT_51830) or (PHATRDRAFT_52561) or (PHATRDRAFT_11490) or (PHATRDRAFT_468) or (PHATR_51597) or (PHATRDRAFT_981) or (PHATR_13243) or (PHATRDRAFT_51412) or (PHATR_18622).
- ATP + propanoyl-CoA + hydrogencarbonate <=> H+ + (S)-methylmalonyl-CoA + phosphate + ADP in the cytosol. Propanoyl-CoA:carbon-dioxide ligase (ADP-forming), encoded by (PHATRDRAFT_45886 and PHATRDRAFT_bd976) or (PHATRDRAFT_51245) or (PHATRDRAFT_47526) or (PHATR_43900) or (PHATRDRAFT_16540) or (PHATRDRAFT_19329) or (PHATRDRAFT_46516) or (PHATR_843 and PHATRDRAFT_51245).
Subsystem: propanoyl CoA degradation I

- S-methyl-5'-thioadenosine + H2O => 5-(methylsulfanyl)-D-ribose + adenine in the cytosol. Methylthioadenosine methylthioribohydrolase, encoded by PHATRDRAFT_14626.
Subsystem: S-methyl-5'-thioadenosine degradation IV

- S-adenosyl-L-methionine + a 5'-(5'-triphosphoguanosine)-(nucleotide)-[mRNA] => S-adenosyl-L-homocysteine + a 5'-(N7-methyl 5'-triphosphoguanosine)-(ribonucleotide)-[mRNA] in the cytosol. S-adenosyl-L-methionine:mRNA (guanine-7-N-)-methyltransferase, encoded by (PHATRDRAFT_43071) or (PHATRDRAFT_34014).
Subsystem: mRNA capping I

- D-glucopyranose 6-phosphate => 1D-myo-inositol 3-monophosphate in the cytosol. 1D-myo-inositol-3-phosphate lyase (isomerizing), encoded by (PHATRDRAFT_6934) or (PHATRDRAFT_45120).
Subsystem: di-myo-inositol phosphate biosynthesis

- D-glucopyranose 6-phosphate => 1D-myo-inositol 3-monophosphate in the cytosol. 1D-myo-inositol-3-phosphate lyase (isomerizing), encoded by (PHATRDRAFT_6934) or (PHATRDRAFT_45120).
- a 1-phosphatidyl-1D-myo-inositol 3-phosphate + H2O => a 1-phosphatidyl-1D-myo-inositol + phosphate in the cytosol. 1-phosphatidyl-1D-myo-inositol-3-phosphate 3-phosphohydrolase, encoded by (PHATRDRAFT_49487) or (PHATRDRAFT_50076) or (PHATRDRAFT_9639) or (PHATRDRAFT_3295) or (PHATRDRAFT_22554) or (PHATRDRAFT_47700).
Subsystem: phosphatidylinositol biosynthesis I (bacteria)

- D-glucopyranose 6-phosphate => 1D-myo-inositol 3-monophosphate in the cytosol. 1D-myo-inositol-3-phosphate lyase (isomerizing), encoded by (PHATRDRAFT_6934) or (PHATRDRAFT_45120).
Subsystem: mycothiol biosynthesis

- D-glucopyranose 6-phosphate => 1D-myo-inositol 3-monophosphate in the cytosol. 1D-myo-inositol-3-phosphate lyase (isomerizing), encoded by (PHATRDRAFT_6934) or (PHATRDRAFT_45120).
- 1D-myo-inositol 3-monophosphate + H2O => myo-inositol + phosphate in the cytosol. 1D-myo-Inositol 3-phosphate phosphahydrolase, encoded by (PHATRDRAFT_17226) or (PHATRDRAFT_18323) or (PHATRDRAFT_31948) or (PHATRDRAFT_29004) or (PHATRDRAFT_44342) or (PHATRDRAFT_18323 and PHATRDRAFT_29004) or (PHATRDRAFT_46016).
Subsystem: myo-inositol biosynthesis

- myo-inositol + NAD+ <=> scyllo-inosose + NADH + H+ in the cytosol. myo-inositol 2-dehydrogenase, encoded by (PHATRDRAFT_51869) or (PHATR_3639).
- 3-oxopropanoate + CoA + NAD+ => acetyl-CoA + CO2 + NADH in the cytosol. 3-Oxopropanoate:NAD+ oxidoreductase (decarboxylating,, encoded by (PHATRDRAFT_23467) or (PHATRDRAFT_49741) or (PHATRDRAFT_54535).
Subsystem: myo-inositol degradation I

- myo-inositol + NAD+ <=> scyllo-inosose + NADH + H+ in the cytosol. myo-inositol 2-dehydrogenase, encoded by (PHATRDRAFT_51869) or (PHATR_3639).
Subsystem: myo-inositol degradation II

- myo-inositol + NAD+ <=> scyllo-inosose + NADH + H+ in the cytosol. myo-inositol 2-dehydrogenase, encoded by (PHATRDRAFT_51869) or (PHATR_3639).
- 1D-chiro-inositol + NAD+ <=> 1-keto-D-chiro-inositol + NADH + H+ in the cytosol. 1D-chiro-inositol:NAD+ oxidoreductase, encoded by PHATRDRAFT_51869.
Subsystem: myo-, chiro- and scyllo-inositol degradation

- myo-inositol + NAD+ <=> scyllo-inosose + NADH + H+ in the cytosol. myo-inositol 2-dehydrogenase, encoded by (PHATRDRAFT_51869) or (PHATR_3639).
- α-D-glucopyranose 1-phosphate <=> D-glucopyranose 6-phosphate in the cytosol. UDP-Glucose- Pyrophosphorylase/Phosphoglucomutase, encoded by (PHATRDRAFT_50718) or (PHATRDRAFT_50444) or (PHATRDRAFT_51225) or (PHATRDRAFT_50118) or (PHATRDRAFT_48819) or (PHATRDRAFT_52444).
Subsystem: streptomycin biosynthesis

- NAD+ + ATP => H+ + NADP+ + ADP in the cytosol. ATP:NAD+ 2'-phosphotransferase, encoded by (PHATRDRAFT_45192) or (PHATRDRAFT_12501) or (PHATRDRAFT_4074) or (PHATRDRAFT_42928).
- NADPH [cytosol] + NAD+ [cytosol] + H+ [cytosol] <=> NADP+ [cytosol] + NADH [cytosol] + H+ [extracellular]. TRANS-RXN0-277.cp, encoded by (PHATR_10260) or (PHATRDRAFT_23552) or (PHATR_25840).
Subsystem: NAD phosphorylation and dephosphorylation

- NAD+ + ATP => H+ + NADP+ + ADP in the cytosol. ATP:NAD+ 2'-phosphotransferase, encoded by (PHATRDRAFT_45192) or (PHATRDRAFT_12501) or (PHATRDRAFT_4074) or (PHATRDRAFT_42928).
Subsystem: PWY-8148

- NAD+ + ATP => H+ + NADP+ + ADP in the cytosol. ATP:NAD+ 2'-phosphotransferase, encoded by (PHATRDRAFT_45192) or (PHATRDRAFT_12501) or (PHATRDRAFT_4074) or (PHATRDRAFT_42928).
- NADPH [cytosol] + NAD+ [cytosol] + H+ [cytosol] <=> NADP+ [cytosol] + NADH [cytosol] + H+ [extracellular]. TRANS-RXN0-277.cp, encoded by (PHATR_10260) or (PHATRDRAFT_23552) or (PHATR_25840).
Subsystem: NAD phosphorylation and transhydrogenation

- NADH [cytosol] + a ubiquinone [cytosol] + 5 H+ [cytosol] <=> 4 H+ [extracellular] + NAD+ [cytosol] + a ubiquinol [cytosol]. NADH dehydrogenase (ubiquinone-8 ), encoded by (PHATRDRAFT_49313) or (PHATR_52139) or (PHATR_10251) or (PHATRDRAFT_11305) or (PHATRDRAFT_16430 and PHATRDRAFT_26970 and PHATRDRAFT_11373) or (PHATRDRAFT_bd1704) or (PHATRDRAFT_44596) or (PHATR_43944) or (PHATR_13534) or (PHATRDRAFT_48767) or (PHATRDRAFT_47885) or (PHATRDRAFT_41645) or (PHATRDRAFT_22919) or (PHATRDRAFT_14260) or (PHATRDRAFT_34392) or (PHATRDRAFT_28620) or (PHATRDRAFT_26970) or (PHATRDRAFT_11373) or (PHATRDRAFT_35590) or (PHATRDRAFT_16430) or (PHATRDRAFT_56624) or (PHATRDRAFT_17671) or (PHATRDRAFT_35156) or (PHATRDRAFT_31440).
Subsystem: NADH to cytochrome bo oxidase electron transfer I

- NADH [cytosol] + a ubiquinone [cytosol] + 5 H+ [cytosol] <=> 4 H+ [extracellular] + NAD+ [cytosol] + a ubiquinol [cytosol]. NADH dehydrogenase (ubiquinone-8 ), encoded by (PHATRDRAFT_49313) or (PHATR_52139) or (PHATR_10251) or (PHATRDRAFT_11305) or (PHATRDRAFT_16430 and PHATRDRAFT_26970 and PHATRDRAFT_11373) or (PHATRDRAFT_bd1704) or (PHATRDRAFT_44596) or (PHATR_43944) or (PHATR_13534) or (PHATRDRAFT_48767) or (PHATRDRAFT_47885) or (PHATRDRAFT_41645) or (PHATRDRAFT_22919) or (PHATRDRAFT_14260) or (PHATRDRAFT_34392) or (PHATRDRAFT_28620) or (PHATRDRAFT_26970) or (PHATRDRAFT_11373) or (PHATRDRAFT_35590) or (PHATRDRAFT_16430) or (PHATRDRAFT_56624) or (PHATRDRAFT_17671) or (PHATRDRAFT_35156) or (PHATRDRAFT_31440).
Subsystem: NADH to cytochrome bd oxidase electron transfer I

- NADH + menadione + H+ => NAD+ + menadiol in the cytosol. NADH dehydrogenase (quinone), encoded by (PHATRDRAFT_49313) or (PHATRDRAFT_11373) or (PHATRDRAFT_11305) or (PHATRDRAFT_16430) or (PHATRDRAFT_48767) or (PHATRDRAFT_bd1704) or (PHATRDRAFT_44596) or (PHATRDRAFT_35590) or (PHATRDRAFT_22919) or (PHATRDRAFT_34392) or (PHATRDRAFT_28620).
Subsystem: menaquinol-4 biosynthesis II

- NAD+ + H2O => AMP + β-nicotinamide D-ribonucleotide + 2 H+ in the cytosol. NAD+ phosphohydrolase, encoded by PHATRDRAFT_16157.
- β-nicotinamide D-ribonucleotide + H2O => 1-(β-D ribofuranosyl)nicotinamide + phosphate in the cytosol. 5'-Nucleotidase or metallophosphoesterase, encoded by (PHATRDRAFT_1784) or (PHATRDRAFT_1358) or (PHATRDRAFT_48446) or (PHATRDRAFT_13606) or (PHATRDRAFT_42824 and PHATRDRAFT_34724 and PHATR_33380 and PHATR_33622 and PHATR_44200 and PHATR_44029 and PHATRDRAFT_45112) or (PHATR_44174).
Subsystem: NAD salvage pathway III (to nicotinamide riboside)

- H+ + nitrate + NADPH => nitrite + H2O + NADP+ in the cytosol. NADPH:nitrate oxidoreductase, encoded by (PHATRDRAFT_16195 and PHATRDRAFT_6435) or (PHATRDRAFT_54983) or (PHATRDRAFT_35395).
- nitrite + 3 NAD(P)H + 5 H+ => ammonium + 3 NAD(P)+ + 2 H2O in the cytosol. ammonium-hydroxide:NADP+ oxidoreductase, encoded by (PHATRDRAFT_9046) or (PHATRDRAFT_13154 and PHATRDRAFT_8155).
Subsystem: nitrate reduction V (assimilatory)

- 2 a reduced c-type cytochrome + 2 nitric oxide + 2 H+ => nitrous oxide + 2 an oxidized c-type cytochrome + H2O in the extracellular. nitric oxide reductase (cytochrome c), encoded by PHATRDRAFT_45621.
- nitrite + a reduced c-type cytochrome + 2 H+ => nitric oxide + H2O + an oxidized c-type cytochrome in the cytosol. NITRITE-REDUCTASE-CYTOCHROME-RXN, encoded by (PHATRDRAFT_27757) or (PHATRDRAFT_42003).
Subsystem: nitrifier denitrification

- nitrite + a reduced cytochrome c551 + 2 H+ <=> nitric oxide + H2O + an oxidized cytochrome c551 in the extracellular. RXN-15838, encoded by (PHATRDRAFT_27757) or (PHATRDRAFT_42003) or (PHATRDRAFT_bd1393).
- 2 a reduced c-type cytochrome + 2 nitric oxide + 2 H+ => nitrous oxide + 2 an oxidized c-type cytochrome + H2O in the extracellular. nitric oxide reductase (cytochrome c), encoded by PHATRDRAFT_45621.
Subsystem: nitrate reduction I (denitrification)

- nitrite + a reduced c-type cytochrome + 2 H+ => nitric oxide + H2O + an oxidized c-type cytochrome in the cytosol. NITRITE-REDUCTASE-CYTOCHROME-RXN, encoded by (PHATRDRAFT_27757) or (PHATRDRAFT_42003).
Subsystem: ammonia oxidation II (anaerobic)

- nitrite + a reduced c-type cytochrome + 2 H+ => nitric oxide + H2O + an oxidized c-type cytochrome in the cytosol. NITRITE-REDUCTASE-CYTOCHROME-RXN, encoded by (PHATRDRAFT_27757) or (PHATRDRAFT_42003).
Subsystem: nitrate reduction VII (denitrification)

- nitrite + a reduced c-type cytochrome + 2 H+ => nitric oxide + H2O + an oxidized c-type cytochrome in the cytosol. NITRITE-REDUCTASE-CYTOCHROME-RXN, encoded by (PHATRDRAFT_27757) or (PHATRDRAFT_42003).
Subsystem: nitrite-dependent anaerobic methane oxidation

- octadecanal + dioxygen + 2 NADPH + H+ => heptadecane + formate + H2O + 2 NADP+ in the cytosol. Octadecanal alkane-lyase, encoded by PHATRDRAFT_47593.
- stearate + a soluble [acyl-carrier protein] + ATP => a stearoyl-[acp] + AMP + diphosphate in the cytosol. acyl-[acyl-carrier-protein] synthetase  (n-C18:0), encoded by PHATRDRAFT_12420.
Subsystem: heptadecane biosynthesis

- ATP + 4-amino-2-methyl-5-pyrimidinemethanol => H+ + ADP + 4-amino-2-methyl-5-(phosphooxymethyl)pyrimidine in the cytosol. ATP:4-amino-5-hydroxymethyl-2-methylpyrimidine 5-phosphotransferase, encoded by (PHATRDRAFT_47293) or (PHATRDRAFT_34896) or (PHATRDRAFT_35691).
- 4-amino-2-methyl-5-(phosphooxymethyl)pyrimidine + ATP => 4-amino-2-methyl-5-(diphosphooxymethyl)pyrimidine + ADP in the cytosol. ATP:4-amino-2-methyl-5-phosphomethylpyrimidine phosphotransferase, encoded by (PHATRDRAFT_47293) or (PHATRDRAFT_34896) or (PHATRDRAFT_35691).
Subsystem: hydroxymethylpyrimidine salvage

- L-ornithine + carbamoyl phosphate <=> H+ + L-citrulline + phosphate in the cytosol. Carbamoyl-phosphate:L-ornithine carbamoyltransferase, encoded by PHATRDRAFT_30514.
Subsystem: L-ornithine degradation II (Stickland reaction)

- H+ + L-ornithine => CO2 + putrescine in the cytosol. ornithine decarboxylase 2, encoded by (PHATRDRAFT_12642 and PHATRDRAFT_2834) or (PHATRDRAFT_3362) or (PHATRDRAFT_bd1024) or (PHATRDRAFT_22554) or (PHATRDRAFT_12642).
Subsystem: superpathway of ornithine degradation

- L-ornithine => L-proline + ammonium in the cytosol. ornithine cyclodeaminase, encoded by (PHATRDRAFT_54222) or (PHATRDRAFT_34775) or (PHATRDRAFT_35643).
Subsystem: L-proline biosynthesis II (from arginine)

- L-ornithine => L-proline + ammonium in the cytosol. ornithine cyclodeaminase, encoded by (PHATRDRAFT_54222) or (PHATRDRAFT_34775) or (PHATRDRAFT_35643).
Subsystem: L-ornithine degradation I (L-proline biosynthesis)

- chorismate + L-glutamine => 4-amino-4-deoxychorismate + L-glutamate in the cytosol. chorismate:L-glutamine aminotransferase, encoded by (PHATRDRAFT_bd1682 and PHATRDRAFT_bd595 and PHATRDRAFT_bd592) or (PHATRDRAFT_bd1682 and PHATRDRAFT_bd595).
Subsystem: 4-aminobenzoate biosynthesis

- chorismate + L-glutamine => 4-amino-4-deoxychorismate + L-glutamate in the cytosol. chorismate:L-glutamine aminotransferase, encoded by (PHATRDRAFT_bd1682 and PHATRDRAFT_bd595 and PHATRDRAFT_bd592) or (PHATRDRAFT_bd1682 and PHATRDRAFT_bd595).
Subsystem: chloramphenicol biosynthesis

- (R)-pantothenate + ATP => H+ + (R)-4'-phosphopantothenate + ADP in the cytosol. ATP:pantothenate 4'-phosphotransferase, encoded by (PHATRDRAFT_3145) or (PHATRDRAFT_50570 and PHATRDRAFT_50140).
Subsystem: phosphopantothenate biosynthesis II

- (R)-pantothenate + ATP => H+ + (R)-4'-phosphopantothenate + ADP in the cytosol. ATP:pantothenate 4'-phosphotransferase, encoded by (PHATRDRAFT_3145) or (PHATRDRAFT_50570 and PHATRDRAFT_50140).
Subsystem: superpathway of coenzyme A biosynthesis III (mammals)

- phosphoenolpyruvate + hydrogencarbonate => phosphate + oxaloacetate in the cytosol. PEP carboxylase, encoded by (PHATRDRAFT_19647) or (PHATRDRAFT_27976 and PHATRDRAFT_51136) or (PHATRDRAFT_51136) or (PHATRDRAFT_27976).
- pyruvate + hydrogencarbonate + ATP => H+ + oxaloacetate + ADP + phosphate in the cytosol. precursor of carboxylase pyruvate carboxylase, encoded by (PHATRDRAFT_49339 and PHATRDRAFT_30519) or (PHATR_843) or (PHATRDRAFT_30519) or (PHATRDRAFT_49339).
Subsystem: Methanobacterium thermoautotrophicum biosynthetic metabolism

- phosphoenolpyruvate + hydrogencarbonate => phosphate + oxaloacetate in the cytosol. PEP carboxylase, encoded by (PHATRDRAFT_19647) or (PHATRDRAFT_27976 and PHATRDRAFT_51136) or (PHATRDRAFT_51136) or (PHATRDRAFT_27976).
- hydrogencarbonate + H+ <=> CO2 + H2O in the cytosol. Carbonic acid hydro-lyase, encoded by (PHATRDRAFT_42406 and PHATRDRAFT_45443) or (PHATRDRAFT_55029) or (PHATRDRAFT_35304) or (PHATRDRAFT_35370) or (PHATRDRAFT_44526 and PHATRDRAFT_54251) or (PHATRDRAFT_47887) or (PHATR_36906).
Subsystem: CO2 fixation into oxaloacetate (anaplerotic)

- α-D-glucose 6-phosphate <=> β-D-fructofuranose 6-phosphate in the cytosol. beta-D-Glucose 6-phosphate ketol-isomerase, encoded by (PHATRDRAFT_53878 and PHATRDRAFT_5857) or (PHATRDRAFT_13779) or (PHATRDRAFT_23924 and PHATRDRAFT_56512) or (PHATRDRAFT_23924) or (PHATRDRAFT_56512) or (PHATRDRAFT_23924 and PHATRDRAFT_53878 and PHATRDRAFT_5857 and PHATRDRAFT_56512) or (PHATRDRAFT_5857) or (PHATRDRAFT_53878) or (PHATRDRAFT_50118).
Subsystem: D-sorbitol biosynthesis I

- α-D-glucose 6-phosphate <=> β-D-fructofuranose 6-phosphate in the cytosol. beta-D-Glucose 6-phosphate ketol-isomerase, encoded by (PHATRDRAFT_53878 and PHATRDRAFT_5857) or (PHATRDRAFT_13779) or (PHATRDRAFT_23924 and PHATRDRAFT_56512) or (PHATRDRAFT_23924) or (PHATRDRAFT_56512) or (PHATRDRAFT_23924 and PHATRDRAFT_53878 and PHATRDRAFT_5857 and PHATRDRAFT_56512) or (PHATRDRAFT_5857) or (PHATRDRAFT_53878) or (PHATRDRAFT_50118).
Subsystem: sucrose biosynthesis III

- 3-phospho-D-glycerate + NAD+ <=> H+ + 3-phosphooxypyruvate + NADH in the cytosol. 2-hydroxyacid dehydrogenase, encoded by (PHATRDRAFT_27166 and PHATRDRAFT_45592) or (PHATRDRAFT_27166 and PHATRDRAFT_34800 and PHATRDRAFT_45592 and PHATRDRAFT_34672) or (PHATRDRAFT_42458) or (PHATRDRAFT_34672) or (PHATRDRAFT_27166).
- O-phospho-L-serine + 2-oxoglutarate <=> L-glutamate + 3-phosphooxypyruvate in the cytosol. phosphoserine transaminase, encoded by (PHATRDRAFT_42458) or (PHATRDRAFT_19244).
Subsystem: L-cysteine biosynthesis IX (Trichomonas vaginalis)

- a CDP-diacylglycerol + sn-glycerol 3-phosphate => CMP + a phosphatidylglycerophosphate + H+ in the cytosol. 3-phosphatidyl-1'-glycerol-3'-phosphate synthase, encoded by (PHATRDRAFT_8663) or (PHATRDRAFT_47576).
- a phosphatidylglycerophosphate + H2O => a phosphatidylglycerol + phosphate in the cytosol. PGP phosphatase, encoded by (PHATRDRAFT_6288) or (PHATRDRAFT_7114) or (PHATRDRAFT_43165) or (PHATRDRAFT_4129).
Subsystem: cardiolipin biosynthesis I

- a CDP-diacylglycerol + sn-glycerol 3-phosphate => CMP + a phosphatidylglycerophosphate + H+ in the cytosol. 3-phosphatidyl-1'-glycerol-3'-phosphate synthase, encoded by (PHATRDRAFT_8663) or (PHATRDRAFT_47576).
- a phosphatidylglycerophosphate + H2O => a phosphatidylglycerol + phosphate in the cytosol. PGP phosphatase, encoded by (PHATRDRAFT_6288) or (PHATRDRAFT_7114) or (PHATRDRAFT_43165) or (PHATRDRAFT_4129).
Subsystem: phosphatidylglycerol biosynthesis II (non-plastidic)

- a CDP-diacylglycerol + sn-glycerol 3-phosphate => CMP + a phosphatidylglycerophosphate + H+ in the cytosol. 3-phosphatidyl-1'-glycerol-3'-phosphate synthase, encoded by (PHATRDRAFT_8663) or (PHATRDRAFT_47576).
- a phosphatidylglycerophosphate + H2O => a phosphatidylglycerol + phosphate in the cytosol. PGP phosphatase, encoded by (PHATRDRAFT_6288) or (PHATRDRAFT_7114) or (PHATRDRAFT_43165) or (PHATRDRAFT_4129).
Subsystem: cardiolipin biosynthesis III

- a CDP-diacylglycerol + sn-glycerol 3-phosphate => CMP + a phosphatidylglycerophosphate + H+ in the cytosol. 3-phosphatidyl-1'-glycerol-3'-phosphate synthase, encoded by (PHATRDRAFT_8663) or (PHATRDRAFT_47576).
- a phosphatidylglycerophosphate + H2O => a phosphatidylglycerol + phosphate in the cytosol. PGP phosphatase, encoded by (PHATRDRAFT_6288) or (PHATRDRAFT_7114) or (PHATRDRAFT_43165) or (PHATRDRAFT_4129).
Subsystem: phosphatidylglycerol biosynthesis I (plastidic)

- a CDP-diacylglycerol + sn-glycerol 3-phosphate => CMP + a phosphatidylglycerophosphate + H+ in the cytosol. 3-phosphatidyl-1'-glycerol-3'-phosphate synthase, encoded by (PHATRDRAFT_8663) or (PHATRDRAFT_47576).
- a phosphatidylglycerophosphate + H2O => a phosphatidylglycerol + phosphate in the cytosol. PGP phosphatase, encoded by (PHATRDRAFT_6288) or (PHATRDRAFT_7114) or (PHATRDRAFT_43165) or (PHATRDRAFT_4129).
Subsystem: cardiolipin biosynthesis II